Transporters pathway in an organism or community that the file does not name (part 1 of 2)
Subsystem of conversion (BioSystemsUM/merlinv4_paper), a genome-scale metabolic model of an organism or community that the file does not name. It holds 178 reactions and 69 genes.
The model file names no subsystems; reactions are grouped by the subsystem or pathway that their identifiers have in BiGG, VMH, KEGG or MetaCyc, so a group may be only a fragment of its pathway.

reaction | equation | compartment | EC | gene rule | PMID
ATPC10H12N5O13P3+Phosphatidylethanolamine(ditetradec-7-enoyl,n-C14:1)+H2OH2O=>H++Phosphatidylethanolamine(ditetradec-7-enoyl,n-C14:1)+Phosphate+ADPC10H12N5O10P2 | ATP C10H12N5O13P3_C10H12N5O13P3 [4] + Phosphatidylethanolamine (ditetradec-7-enoyl, n-C14:1)_C33H62N1O8P1 [4] + H2O H2O_H2O [4] => Phosphatidylethanolamine (ditetradec-7-enoyl, n-C14:1)_C33H62N1O8P1 [3] + H+_H [4] + Phosphate_HO4P [4] + ADP C10H12N5O10P2_C10H12N5O10P2 [4] | several | - | BP2321 | -
Chloride+H+=>Chloride+H+ | 2 Chloride_Cl [3] + H+_H [4] => H+_H [3] + 2 Chloride_Cl [4] | several | - | BP2760 | -
Coprogen+H+=>Coprogen+H+ | H+_H [3] + Coprogen_C35H52N6O13Fe [5] => Coprogen_C35H52N6O13Fe [3] + H+_H [4] | several | - | BP2463 | -
D-Galactarate+H+<=>H++D-Galactarate | D-Galactarate_C6H8O8 [3] + H+_H [3] <=> H+_H [4] + D-Galactarate_C6H8O8 [4] | several | - | BP2451 | -
H++2-Demethylmenaquinone8+Nicotinamideadeninedinucleotide-reduced=>2-Demethylmenaquinol8+Nicotinamideadeninedinucleotide+H+ | 4 H+_H [4] + 2-Demethylmenaquinone 8_C50H70O2 [4] + Nicotinamide adenine dinucleotide - reduced_C21H27N7O14P2 [4] => 3 H+_H [3] + 2-Demethylmenaquinol 8_C50H72O2 [4] + Nicotinamide adenine dinucleotide_C21H26N7O14P2 [4] | several | 1.6.5.3 | BP0851 | -
TrimethylamineN-oxide+2-Demethylmenaquinol8+H+=>2-Demethylmenaquinone8+Trimethylamine+H2OH2O | Trimethylamine N-oxide_C3H9NO [3] + H+_H [3] + 2-Demethylmenaquinol 8_C50H72O2 [4] => Trimethylamine_C3H10N [3] + H2O H2O_H2O [3] + 2-Demethylmenaquinone 8_C50H70O2 [4] | several | - | BP0675 | -
2-Demethylmenaquinol8+Dimethylsulfoxide=>2-Demethylmenaquinone8+Dimethylsulfide+H2OH2O | Dimethyl sulfoxide_C2H6OS [3] + 2-Demethylmenaquinol 8_C50H72O2 [4] => Dimethyl sulfide_C2H6S [3] + H2O H2O_H2O [3] + 2-Demethylmenaquinone 8_C50H70O2 [4] | several | - | BP0675 | -
Potassium+H+=>H++Potassium | H+_H [3] + Potassium_K [4] => Potassium_K [3] + H+_H [4] | several | - | BP2455 | -
H++Nicotinamideadeninedinucleotide-reduced+Ubiquinone-8=>Nicotinamideadeninedinucleotide+Ubiquinol-8+H+ | 4 H+_H [4] + Nicotinamide adenine dinucleotide - reduced_C21H27N7O14P2 [4] + Ubiquinone-8_C49H74O4 [4] => 3 H+_H [3] + Nicotinamide adenine dinucleotide_C21H26N7O14P2 [4] + Ubiquinol-8_C49H76O4 [4] | several | 1.6.5.3 | BP0851 | -
Chloramphenicol+H+=>H++Chloramphenicol | Chloramphenicol_C11H12Cl2N2O5 [3] + H+_H [3] => H+_H [4] + Chloramphenicol_C11H12Cl2N2O5 [5] | several | - | BP2075 | -
2-Oxoglutarate+H+<=>H++2-Oxoglutarate | 2-Oxoglutarate_C5H4O5 [3] + H+_H [3] <=> H+_H [4] + 2-Oxoglutarate_C5H4O5 [4] | several | - | BP2855 | -
Butyrate(n-C4:0)+H+<=>H++Butyrate(n-C4:0) | Butyrate (n-C4:0)_C4H7O2 [3] + H+_H [3] <=> H+_H [4] + Butyrate (n-C4:0)_C4H7O2 [4] | several | - | BP0404 | -
Hexanoate(n-C6:0)+H+<=>H++Hexanoate(n-C6:0) | Hexanoate (n-C6:0)_C6H11O2 [3] + H+_H [3] <=> H+_H [4] + Hexanoate (n-C6:0)_C6H11O2 [4] | several | - | BP0404 | -
H++Ubiquinol-8+O2O2=>H2OH2O+Ubiquinone-8+H+ | 4 H+_H [4] + Ubiquinol-8_C49H76O4 [4] + 0.5 O2 O2_O2 [4] => 4 H+_H [3] + H2O H2O_H2O [4] + Ubiquinone-8_C49H74O4 [4] | several | - | BP2933 | -
Doxorubicin+H+=>H++Doxorubicin | Doxorubicin_C27H29NO11 [3] + H+_H [3] => H+_H [4] + Doxorubicin_C27H29NO11 [5] | several | - | BP2075 | -
H++Indole=>Indole+H+ | H+_H [4] + Indole_C8H7N [4] => Indole_C8H7N [3] + H+_H [3] | several | - | BP0985 | -
L-Xylulose+H+=>H++L-Xylulose | L-Xylulose_C5H10O5 [3] + H+_H [3] => H+_H [4] + L-Xylulose_C5H10O5 [4] | several | - | BP2669 | -
D-Galacturonate+H+<=>H++D-Galacturonate | D-Galacturonate_C6H9O7 [3] + H+_H [3] <=> H+_H [4] + D-Galacturonate_C6H9O7 [4] | several | - | BP2451 | -
D-Glucarate+H+<=>H++D-Glucarate | D-Glucarate_C6H8O8 [3] + H+_H [3] <=> H+_H [4] + D-Glucarate_C6H8O8 [4] | several | - | BP2451 | -
(R)-Glycerate+H+<=>H++(R)-Glycerate | (R)-Glycerate_C3H5O4 [3] + H+_H [3] <=> H+_H [4] + (R)-Glycerate_C3H5O4 [4] | several | - | BP2451 | -
Acetoacetate+H+<=>H++Acetoacetate | Acetoacetate_C4H5O3 [3] + H+_H [3] <=> H+_H [4] + Acetoacetate_C4H5O3 [4] | several | - | BP0404 | -
Menaquinone8+H++Nicotinamideadeninedinucleotide-reduced=>Menaquinol8+Nicotinamideadeninedinucleotide+H+ | Menaquinone 8_C51H72O2 [4] + 4 H+_H [4] + Nicotinamide adenine dinucleotide - reduced_C21H27N7O14P2 [4] => 3 H+_H [3] + Menaquinol 8_C51H74O2 [4] + Nicotinamide adenine dinucleotide_C21H26N7O14P2 [4] | several | 1.6.5.3 | BP0851 | -
TrimethylamineN-oxide+Menaquinol8+H+=>Menaquinone8+Trimethylamine+H2OH2O | Trimethylamine N-oxide_C3H9NO [3] + H+_H [3] + Menaquinol 8_C51H74O2 [4] => Trimethylamine_C3H10N [3] + H2O H2O_H2O [3] + Menaquinone 8_C51H72O2 [4] | several | - | BP0675 | -
Cyanate+H+=>H++Cyanate | Cyanate_CNO [3] + H+_H [3] => H+_H [4] + Cyanate_CNO [4] | several | - | BP2879 | -
CoenzymeA+ATPC10H12N5O13P3+Decanoate(n-C10:0)+H+=>AMPC10H12N5O7P+Diphosphate+H++Decanoyl-CoA(n-C10:0CoA) | Decanoate (n-C10:0)_C10H19O2 [3] + H+_H [3] + Coenzyme A_C21H32N7O16P3S [4] + ATP C10H12N5O13P3_C10H12N5O13P3 [4] => AMP C10H12N5O7P_C10H12N5O7P [4] + Diphosphate_HO7P2 [4] + H+_H [4] + Decanoyl-CoA (n-C10:0CoA)_C31H50N7O17P3S [4] | several | - | BP2811 | -
D-Galactonate+H+=>H++D-Galactonate | D-Galactonate_C6H11O7 [3] + H+_H [3] => H+_H [4] + D-Galactonate_C6H11O7 [4] | several | - | BP2451 | -
CholineC5H14NO+H+=>H++CholineC5H14NO | Choline C5H14NO_C5H14NO [3] + H+_H [3] => H+_H [4] + Choline C5H14NO_C5H14NO [4] | several | - | BP0804 | -
H++CholineC5H14NO=>CholineC5H14NO+H+ | H+_H [3] + Choline C5H14NO_C5H14NO [4] => Choline C5H14NO_C5H14NO [3] + H+_H [4] | several | - | BP2476 | -
CoenzymeA+ATPC10H12N5O13P3+Hexadecenoate(n-C16:1)+H+=>AMPC10H12N5O7P+Diphosphate+H++Hexadecenoyl-CoA(n-C16:1CoA) | Hexadecenoate (n-C16:1)_C16H29O2 [3] + H+_H [3] + Coenzyme A_C21H32N7O16P3S [4] + ATP C10H12N5O13P3_C10H12N5O13P3 [4] => AMP C10H12N5O7P_C10H12N5O7P [4] + Diphosphate_HO7P2 [4] + H+_H [4] + Hexadecenoyl-CoA (n-C16:1CoA)_C37H60N7O17P3S [4] | several | - | BP2811 | -
Rifampin+H+=>H++Rifampin | Rifampin_C43H58N4O12 [3] + H+_H [3] => H+_H [4] + Rifampin_C43H58N4O12 [5] | several | - | BP2075 | -
H++Fusidicacid=>H++Fusidicacid | H+_H [3] + Fusidic acid_C31H48O5 [3] => H+_H [4] + Fusidic acid_C31H48O5 [5] | several | - | BP2075 | -
Genericferrioxamine-Fe-III+H+=>H++Genericferrioxamine-Fe-III | H+_H [3] + Generic ferrioxamine-Fe-III_C25H46FeN6O8 [5] => Generic ferrioxamine-Fe-III_C25H46FeN6O8 [3] + H+_H [4] | several | - | BP1138 | -
N-Acetyl-D-glucosamine(anhydrous)N-Acetylmuramyl-tripeptide+H+=>H++N-Acetyl-D-glucosamine(anhydrous)N-Acetylmuramyl-tripeptide | N-Acetyl-D-glucosamine(anhydrous)N-Acetylmuramyl-tripeptide_C34H52N6O19 [3] + H+_H [3] => H+_H [4] + N-Acetyl-D-glucosamine(anhydrous)N-Acetylmuramyl-tripeptide_C34H52N6O19 [4] | several | - | BP0050 | -
L-Arginine+H+=>H++L-Arginine | H+_H [3] + L-Arginine_C6H15N4O2 [4] => L-Arginine_C6H15N4O2 [3] + H+_H [4] | several | - | BP0564 | -
H++Fe-enterobactin=>H++Fe-enterobactin | H+_H [3] + Fe-enterobactin_C30H27FeN3O15 [5] => Fe-enterobactin_C30H27FeN3O15 [3] + H+_H [4] | several | - | BP2901 | -
CoenzymeA+ATPC10H12N5O13P3+Hexanoate(n-C6:0)+H+=>AMPC10H12N5O7P+Diphosphate+H++Hexanoyl-CoA(n-C6:0CoA) | Hexanoate (n-C6:0)_C6H11O2 [3] + H+_H [3] + Coenzyme A_C21H32N7O16P3S [4] + ATP C10H12N5O13P3_C10H12N5O13P3 [4] => AMP C10H12N5O7P_C10H12N5O7P [4] + Diphosphate_HO7P2 [4] + H+_H [4] + Hexanoyl-CoA (n-C6:0CoA)_C27H42N7O17P3S [4] | several | - | BP2811 | -
Novobiocin+H+=>Novobiocin+H+ | Novobiocin_C31H36N2O11 [3] + H+_H [3] => H+_H [4] + Novobiocin_C31H36N2O11 [5] | several | - | BP2075 | -
Minocycline+H+=>H++Minocycline | Minocycline_C23H27N3O7 [3] + H+_H [3] => H+_H [4] + Minocycline_C23H27N3O7 [5] | several | - | BP2075 | -
Glycinebetaine+H+=>H++Glycinebetaine | H+_H [3] + Glycine betaine_C5H11NO2 [4] => Glycine betaine_C5H11NO2 [3] + H+_H [4] | several | - | BP2476 | -
L-Lysine+H+=>H++L-Lysine | H+_H [3] + L-Lysine_C6H15N2O2 [4] => L-Lysine_C6H15N2O2 [3] + H+_H [4] | several | - | BP0564 | -
CoenzymeA+ATPC10H12N5O13P3+Octanoate(n-C8:0)+H+=>AMPC10H12N5O7P+Diphosphate+H++Octanoyl-CoA(n-C8:0CoA) | Octanoate (n-C8:0)_C8H15O2 [3] + H+_H [3] + Coenzyme A_C21H32N7O16P3S [4] + ATP C10H12N5O13P3_C10H12N5O13P3 [4] => AMP C10H12N5O7P_C10H12N5O7P [4] + Diphosphate_HO7P2 [4] + H+_H [4] + Octanoyl-CoA (n-C8:0CoA)_C29H46N7O17P3S [4] | several | - | BP2811 | -
Phosphate+H+=>H++Phosphate | Phosphate_HO4P [3] + H+_H [3] => H+_H [4] + Phosphate_HO4P [4] | several | - | BP1014 | -
Phosphate=>Phosphate | Phosphate_HO4P [4] => Phosphate_HO4P [3] | several | - | BP1257 | -
ATPC10H12N5O13P3+Phosphate+H2OH2O=>H++Phosphate+ADPC10H12N5O10P2 | Phosphate_HO4P [3] + ATP C10H12N5O13P3_C10H12N5O13P3 [4] + H2O H2O_H2O [4] => H+_H [4] + 2 Phosphate_HO4P [4] + ADP C10H12N5O10P2_C10H12N5O10P2 [4] | several | 3.6.3.27 | BP1068 | -
Potassium+H+=>H++Potassium | Potassium_K [3] + H+_H [3] => H+_H [4] + Potassium_K [4] | several | - | BP0574 | -
Tetracycline+H+=>H++Tetracycline | Tetracycline_C22H24N2O8 [3] + H+_H [3] => H+_H [4] + Tetracycline_C22H24N2O8 [5] | several | - | BP2075 | -
N-Acetyl-D-glucosamine(anhydrous)N-Acetylmuramicacid+H+=>N-Acetyl-D-glucosamine(anhydrous)N-Acetylmuramicacid+H+ | N-Acetyl-D-glucosamine(anhydrous)N-Acetylmuramic acid_C19H29N2O12 [3] + H+_H [3] => N-Acetyl-D-glucosamine(anhydrous)N-Acetylmuramic acid_C19H29N2O12 [4] + H+_H [4] | several | - | BP0050 | -
Shikimate+H+=>H++Shikimate | Shikimate_C7H9O5 [3] + H+_H [3] => H+_H [4] + Shikimate_C7H9O5 [4] | several | - | BP3062 | -
CoenzymeA+ATPC10H12N5O13P3+Octadecenoate(n-C18:1)+H+=>AMPC10H12N5O7P+Diphosphate+H++Octadecenoyl-CoA(n-C18:1CoA) | Octadecenoate (n-C18:1)_C18H33O2 [3] + H+_H [3] + Coenzyme A_C21H32N7O16P3S [4] + ATP C10H12N5O13P3_C10H12N5O13P3 [4] => AMP C10H12N5O7P_C10H12N5O7P [4] + Diphosphate_HO7P2 [4] + H+_H [4] + Octadecenoyl-CoA (n-C18:1CoA)_C39H64N7O17P3S [4] | several | - | BP2811 | -
N-Acetyl-D-glucosamine(anhydrous)N-Acetylmuramyl-tetrapeptide+H+=>N-Acetyl-D-glucosamine(anhydrous)N-Acetylmuramyl-tetrapeptide+H+ | N-Acetyl-D-glucosamine(anhydrous)N-Acetylmuramyl-tetrapeptide_C37H57N7O20 [3] + H+_H [3] => N-Acetyl-D-glucosamine(anhydrous)N-Acetylmuramyl-tetrapeptide_C37H57N7O20 [4] + H+_H [4] | several | - | BP0050 | -
H++L-Galactonate=>H++L-Galactonate | H+_H [3] + L-Galactonate_C6H11O7 [3] => H+_H [4] + L-Galactonate_C6H11O7 [4] | several | - | BP2451 | -
Menaquinol8+Dimethylsulfoxide=>Menaquinone8+Dimethylsulfide+H2OH2O | Dimethyl sulfoxide_C2H6OS [3] + Menaquinol 8_C51H74O2 [4] => Dimethyl sulfide_C2H6S [3] + H2O H2O_H2O [3] + Menaquinone 8_C51H72O2 [4] | several | - | BP0675 | -
Potassium+ATPC10H12N5O13P3+H2OH2O=>H++Potassium+Phosphate+ADPC10H12N5O10P2 | Potassium_K [3] + ATP C10H12N5O13P3_C10H12N5O13P3 [4] + H2O H2O_H2O [4] => H+_H [4] + Potassium_K [4] + Phosphate_HO4P [4] + ADP C10H12N5O10P2_C10H12N5O10P2 [4] | several | 3.6.3.10, 3.6.3.12 | BP2480 | -
ATPC10H12N5O13P3+Phosphatidylglycerophosphate(didodecanoyl,n-C12:0)+H2OH2O=>H++Phosphatidylglycerophosphate(didodecanoyl,n-C12:0)+Phosphate+ADPC10H12N5O10P2 | ATP C10H12N5O13P3_C10H12N5O13P3 [4] + Phosphatidylglycerophosphate (didodecanoyl, n-C12:0)_C30H57O13P2 [4] + H2O H2O_H2O [4] => Phosphatidylglycerophosphate (didodecanoyl, n-C12:0)_C30H57O13P2 [3] + H+_H [4] + Phosphate_HO4P [4] + ADP C10H12N5O10P2_C10H12N5O10P2 [4] | several | - | BP2321 | -
2-Acyl-sn-glycero-3-phosphoethanolamine(n-C12:0)=>2-Acyl-sn-glycero-3-phosphoethanolamine(n-C12:0) | 2-Acyl-sn-glycero-3-phosphoethanolamine (n-C12:0)_C17H36NO7P1 [3] => 2-Acyl-sn-glycero-3-phosphoethanolamine (n-C12:0)_C17H36NO7P1 [4] | several | - | BP3557 | -
ATPC10H12N5O13P3+H2OH2O+L-Valine=>H++L-Valine+Phosphate+ADPC10H12N5O10P2 | L-Valine_C5H11NO2 [3] + ATP C10H12N5O13P3_C10H12N5O13P3 [4] + H2O H2O_H2O [4] => H+_H [4] + L-Valine_C5H11NO2 [4] + Phosphate_HO4P [4] + ADP C10H12N5O10P2_C10H12N5O10P2 [4] | several | - | BP1276 | -
ATPC10H12N5O13P3+H2OH2O+Cadmium=>H++Phosphate+ADPC10H12N5O10P2+Cadmium | ATP C10H12N5O13P3_C10H12N5O13P3 [4] + H2O H2O_H2O [4] + Cadmium_Cd [4] => Cadmium_Cd [3] + H+_H [4] + Phosphate_HO4P [4] + ADP C10H12N5O10P2_C10H12N5O10P2 [4] | several | 3.6.3.46, 3.6.3.3 | BP2722 | -
2-Acyl-sn-glycero-3-phosphoethanolamine(n-C18:1)=>2-Acyl-sn-glycero-3-phosphoethanolamine(n-C18:1) | 2-Acyl-sn-glycero-3-phosphoethanolamine (n-C18:1)_C23H46NO7P1 [3] => 2-Acyl-sn-glycero-3-phosphoethanolamine (n-C18:1)_C23H46NO7P1 [4] | several | - | BP3557 | -
Phosphatidylglycerol(ditetradecanoyl,n-C14:0)+ATPC10H12N5O13P3+H2OH2O=>H++Phosphatidylglycerol(ditetradecanoyl,n-C14:0)+Phosphate+ADPC10H12N5O10P2 | Phosphatidylglycerol (ditetradecanoyl, n-C14:0)_C34H66O10P1 [4] + ATP C10H12N5O13P3_C10H12N5O13P3 [4] + H2O H2O_H2O [4] => Phosphatidylglycerol (ditetradecanoyl, n-C14:0)_C34H66O10P1 [3] + H+_H [4] + Phosphate_HO4P [4] + ADP C10H12N5O10P2_C10H12N5O10P2 [4] | several | - | BP2321 | -
ATPC10H12N5O13P3+H2OH2O+Phosphatidylglycerol(dioctadec-11-enoyl,n-C18:1)=>H++Phosphate+Phosphatidylglycerol(dioctadec-11-enoyl,n-C18:1)+ADPC10H12N5O10P2 | ATP C10H12N5O13P3_C10H12N5O13P3 [4] + H2O H2O_H2O [4] + Phosphatidylglycerol (dioctadec-11-enoyl, n-C18:1)_C42H78O10P1 [4] => Phosphatidylglycerol (dioctadec-11-enoyl, n-C18:1)_C42H78O10P1 [3] + H+_H [4] + Phosphate_HO4P [4] + ADP C10H12N5O10P2_C10H12N5O10P2 [4] | several | - | BP2321 | -
ATPC10H12N5O13P3+H2OH2O+1,2-dioctadec-11-enoyl-sn-glycerol3-phosphate=>H++1,2-dioctadec-11-enoyl-sn-glycerol3-phosphate+Phosphate+ADPC10H12N5O10P2 | ATP C10H12N5O13P3_C10H12N5O13P3 [4] + H2O H2O_H2O [4] + 1,2-dioctadec-11-enoyl-sn-glycerol 3-phosphate_C39H71O8P1 [4] => 1,2-dioctadec-11-enoyl-sn-glycerol 3-phosphate_C39H71O8P1 [3] + H+_H [4] + Phosphate_HO4P [4] + ADP C10H12N5O10P2_C10H12N5O10P2 [4] | several | - | BP2321 | -
Sodium+L-Glutamate=>L-Glutamate+Sodium | Sodium_Na [3] + L-Glutamate_C5H8NO4 [3] => L-Glutamate_C5H8NO4 [4] + Sodium_Na [4] | several | - | BP0402 | -
Calcium+Sodium<=>Sodium+Calcium | Sodium_Na [3] + Calcium_Ca [4] <=> Calcium_Ca [3] + Sodium_Na [4] | several | - | BP3410 | -
2-tetradec-7-enoyl-sn-glycerol3-phosphate=>2-tetradec-7-enoyl-sn-glycerol3-phosphate | 2-tetradec-7-enoyl-sn-glycerol 3-phosphate_C17H32O7P1 [3] => 2-tetradec-7-enoyl-sn-glycerol 3-phosphate_C17H32O7P1 [4] | several | - | BP3557 | -
2-Acyl-sn-glycero-3-phosphoglycerol(n-C14:1)=>2-Acyl-sn-glycero-3-phosphoglycerol(n-C14:1) | 2-Acyl-sn-glycero-3-phosphoglycerol (n-C14:1)_C20H38O9P1 [3] => 2-Acyl-sn-glycero-3-phosphoglycerol (n-C14:1)_C20H38O9P1 [4] | several | - | BP3557 | -
Sodium+Propionate(n-C3:0)=>Sodium+Propionate(n-C3:0) | Sodium_Na [3] + Propionate (n-C3:0)_C3H5O2 [3] => Sodium_Na [4] + Propionate (n-C3:0)_C3H5O2 [4] | several | - | BP2478 | -
2-hexadec-9-enoyl-sn-glycerol3-phosphate=>2-hexadec-9-enoyl-sn-glycerol3-phosphate | 2-hexadec-9-enoyl-sn-glycerol 3-phosphate_C19H36O7P1 [3] => 2-hexadec-9-enoyl-sn-glycerol 3-phosphate_C19H36O7P1 [4] | several | - | BP3557 | -
L-Aspartate<=>L-Aspartate | L-Aspartate_C4H6NO4 [3] <=> L-Aspartate_C4H6NO4 [4] | several | - | BP2143 | -
Silver+H+=>Silver+H+ | Silver_Ag [4] + H+_H [5] => H+_H [4] + Silver_Ag [5] | several | - | BP0986 | -
2-Acyl-sn-glycero-3-phosphoethanolamine(n-C14:0)=>2-Acyl-sn-glycero-3-phosphoethanolamine(n-C14:0) | 2-Acyl-sn-glycero-3-phosphoethanolamine (n-C14:0)_C19H40NO7P1 [3] => 2-Acyl-sn-glycero-3-phosphoethanolamine (n-C14:0)_C19H40NO7P1 [4] | several | - | BP3557 | -
ATPC10H12N5O13P3+Phosphatidylglycerol(didodecanoyl,n-C12:0)+H2OH2O=>H++Phosphatidylglycerol(didodecanoyl,n-C12:0)+Phosphate+ADPC10H12N5O10P2 | ATP C10H12N5O13P3_C10H12N5O13P3 [4] + Phosphatidylglycerol (didodecanoyl, n-C12:0)_C30H58O10P1 [4] + H2O H2O_H2O [4] => Phosphatidylglycerol (didodecanoyl, n-C12:0)_C30H58O10P1 [3] + H+_H [4] + Phosphate_HO4P [4] + ADP C10H12N5O10P2_C10H12N5O10P2 [4] | several | - | BP2321 | -
Glycerol3-phosphate+ATPC10H12N5O13P3+H2OH2O=>H++Phosphate+ADPC10H12N5O10P2+Glycerol3-phosphate | Glycerol 3-phosphate_C3H7O6P [3] + ATP C10H12N5O13P3_C10H12N5O13P3 [4] + H2O H2O_H2O [4] => H+_H [4] + Phosphate_HO4P [4] + ADP C10H12N5O10P2_C10H12N5O10P2 [4] + Glycerol 3-phosphate_C3H7O6P [4] | several | 3.6.3.20 | BP1282 | -
Undecaprenyl-diphospho-N-acetylmuramoyl-(N-acetylglucosamine)-L-ala-D-glu-meso-2,6-diaminopimeloyl-D-ala-D-ala=>Undecaprenyldiphosphate+H++Twolinkeddisacharidepentapeptidemureinunits(uncrosslinked,middleofchain) | 2 Undecaprenyl-diphospho-N-acetylmuramoyl-(N-acetylglucosamine)-L-ala-D-glu-meso-2,6-diaminopimeloyl-D-ala-D-ala_C95H152N8O28P2 [4] => Two linked disacharide pentapeptide murein units (uncrosslinked, middle of chain)_C80H124N16O42 [3] + 2 Undecaprenyl diphosphate_C55H89O7P2 [4] + 2 H+_H [4] | several | - | BP2771 | -
Phosphatidylethanolamine(dioctadecanoyl,n-C18:0)+ATPC10H12N5O13P3+H2OH2O=>H++Phosphatidylethanolamine(dioctadecanoyl,n-C18:0)+Phosphate+ADPC10H12N5O10P2 | Phosphatidylethanolamine (dioctadecanoyl, n-C18:0)_C41H82N1O8P1 [4] + ATP C10H12N5O13P3_C10H12N5O13P3 [4] + H2O H2O_H2O [4] => Phosphatidylethanolamine (dioctadecanoyl, n-C18:0)_C41H82N1O8P1 [3] + H+_H [4] + Phosphate_HO4P [4] + ADP C10H12N5O10P2_C10H12N5O10P2 [4] | several | - | BP2321 | -
L-Alanine+ATPC10H12N5O13P3+H2OH2O=>L-Alanine+H++Phosphate+ADPC10H12N5O10P2 | L-Alanine_C3H7NO2 [3] + ATP C10H12N5O13P3_C10H12N5O13P3 [4] + H2O H2O_H2O [4] => L-Alanine_C3H7NO2 [4] + H+_H [4] + Phosphate_HO4P [4] + ADP C10H12N5O10P2_C10H12N5O10P2 [4] | several | - | BP1273 | -
ATPC10H12N5O13P3+H2OH2O+Phosphatidylglycerophosphate(dioctadec-11-enoyl,n-C18:1)=>H++Phosphatidylglycerophosphate(dioctadec-11-enoyl,n-C18:1)+Phosphate+ADPC10H12N5O10P2 | ATP C10H12N5O13P3_C10H12N5O13P3 [4] + H2O H2O_H2O [4] + Phosphatidylglycerophosphate (dioctadec-11-enoyl, n-C18:1)_C42H77O13P2 [4] => Phosphatidylglycerophosphate (dioctadec-11-enoyl, n-C18:1)_C42H77O13P2 [3] + H+_H [4] + Phosphate_HO4P [4] + ADP C10H12N5O10P2_C10H12N5O10P2 [4] | several | - | BP2321 | -
ATPC10H12N5O13P3+H2OH2O+Phosphatidylglycerol(dihexadec-9-enoyl,n-C16:1)=>H++Phosphatidylglycerol(dihexadec-9-enoyl,n-C16:1)+Phosphate+ADPC10H12N5O10P2 | ATP C10H12N5O13P3_C10H12N5O13P3 [4] + H2O H2O_H2O [4] + Phosphatidylglycerol (dihexadec-9-enoyl, n-C16:1)_C38H70O10P1 [4] => Phosphatidylglycerol (dihexadec-9-enoyl, n-C16:1)_C38H70O10P1 [3] + H+_H [4] + Phosphate_HO4P [4] + ADP C10H12N5O10P2_C10H12N5O10P2 [4] | several | - | BP2321 | -
2-octadec-11-enoyl-sn-glycerol3-phosphate=>2-octadec-11-enoyl-sn-glycerol3-phosphate | 2-octadec-11-enoyl-sn-glycerol 3-phosphate_C21H40O7P1 [3] => 2-octadec-11-enoyl-sn-glycerol 3-phosphate_C21H40O7P1 [4] | several | - | BP3557 | -
ATPC10H12N5O13P3+ColdadaptedKDO(2)-lipid(A)+H2OH2O=>H++ColdadaptedKDO(2)-lipid(A)+Phosphate+ADPC10H12N5O10P2 | ATP C10H12N5O13P3_C10H12N5O13P3 [4] + Cold adapted KDO(2)-lipid (A)_C114H202N2O39P2 [4] + H2O H2O_H2O [4] => Cold adapted KDO(2)-lipid (A)_C114H202N2O39P2 [3] + H+_H [4] + Phosphate_HO4P [4] + ADP C10H12N5O10P2_C10H12N5O10P2 [4] | several | - | BP2321 | -
ColdadaptedKDO(2)-lipid(A)+ATPC10H12N5O13P3+H2OH2O=>H++ColdadaptedKDO(2)-lipid(A)+Phosphate+ADPC10H12N5O10P2 | Cold adapted KDO(2)-lipid (A)_C114H202N2O39P2 [3] + ATP C10H12N5O13P3_C10H12N5O13P3 [4] + H2O H2O_H2O [4] => H+_H [4] + Phosphate_HO4P [4] + ADP C10H12N5O10P2_C10H12N5O10P2 [4] + Cold adapted KDO(2)-lipid (A)_C114H202N2O39P2 [5] | several | - | BP0325 | -
ATPC10H12N5O13P3+H2OH2O+PhosphoethanolamineKDO(2)-lipid(A)=>H++PhosphoethanolamineKDO(2)-lipid(A)+Phosphate+ADPC10H12N5O10P2 | Phosphoethanolamine KDO(2)-lipid (A)_C112H202N3O42P3 [3] + ATP C10H12N5O13P3_C10H12N5O13P3 [4] + H2O H2O_H2O [4] => H+_H [4] + Phosphate_HO4P [4] + ADP C10H12N5O10P2_C10H12N5O10P2 [4] + Phosphoethanolamine KDO(2)-lipid (A)_C112H202N3O42P3 [5] | several | - | BP0325 | -
Molybdate+ATPC10H12N5O13P3+H2OH2O=>H++Phosphate+ADPC10H12N5O10P2+Molybdate | Molybdate_MoO4 [3] + ATP C10H12N5O13P3_C10H12N5O13P3 [4] + H2O H2O_H2O [4] => H+_H [4] + Phosphate_HO4P [4] + ADP C10H12N5O10P2_C10H12N5O10P2 [4] + Molybdate_MoO4 [4] | several | 3.6.3.29 | BP3094 | -
Phosphatidylglycerophosphate(dihexadec-9-enoyl,n-C16:1)+ATPC10H12N5O13P3+H2OH2O=>H++Phosphatidylglycerophosphate(dihexadec-9-enoyl,n-C16:1)+Phosphate+ADPC10H12N5O10P2 | Phosphatidylglycerophosphate (dihexadec-9-enoyl, n-C16:1)_C38H69O13P2 [4] + ATP C10H12N5O13P3_C10H12N5O13P3 [4] + H2O H2O_H2O [4] => Phosphatidylglycerophosphate (dihexadec-9-enoyl, n-C16:1)_C38H69O13P2 [3] + H+_H [4] + Phosphate_HO4P [4] + ADP C10H12N5O10P2_C10H12N5O10P2 [4] | several | - | BP2321 | -
(O16antigen)x4coreoligosaccharidelipidA+ATPC10H12N5O13P3+H2OH2O=>(O16antigen)x4coreoligosaccharidelipidA+H++Phosphate+ADPC10H12N5O10P2 | (O16 antigen)x4 core oligosaccharide lipid A_C312H523N6O200P4 [3] + ATP C10H12N5O13P3_C10H12N5O13P3 [4] + H2O H2O_H2O [4] => H+_H [4] + Phosphate_HO4P [4] + ADP C10H12N5O10P2_C10H12N5O10P2 [4] + (O16 antigen)x4 core oligosaccharide lipid A_C312H523N6O200P4 [5] | several | - | BP0325 | -
ATPC10H12N5O13P3+TaurineC2H7NO3S+H2OH2O=>H++TaurineC2H7NO3S+Phosphate+ADPC10H12N5O10P2 | Taurine C2H7NO3S_C2H7NO3S [3] + ATP C10H12N5O13P3_C10H12N5O13P3 [4] + H2O H2O_H2O [4] => H+_H [4] + Taurine C2H7NO3S_C2H7NO3S [4] + Phosphate_HO4P [4] + ADP C10H12N5O10P2_C10H12N5O10P2 [4] | several | 3.6.3.36 | BP3674 | -
ATPC10H12N5O13P3+H2OH2O+Phosphatidylethanolamine(didodecanoyl,n-C12:0)=>H++Phosphatidylethanolamine(didodecanoyl,n-C12:0)+Phosphate+ADPC10H12N5O10P2 | ATP C10H12N5O13P3_C10H12N5O13P3 [4] + H2O H2O_H2O [4] + Phosphatidylethanolamine (didodecanoyl, n-C12:0)_C29H58N1O8P1 [4] => Phosphatidylethanolamine (didodecanoyl, n-C12:0)_C29H58N1O8P1 [3] + H+_H [4] + Phosphate_HO4P [4] + ADP C10H12N5O10P2_C10H12N5O10P2 [4] | several | - | BP2321 | -
Tungstate+ATPC10H12N5O13P3+H2OH2O=>H++Tungstate+Phosphate+ADPC10H12N5O10P2 | Tungstate_O4W1 [3] + ATP C10H12N5O13P3_C10H12N5O13P3 [4] + H2O H2O_H2O [4] => H+_H [4] + Tungstate_O4W1 [4] + Phosphate_HO4P [4] + ADP C10H12N5O10P2_C10H12N5O10P2 [4] | several | 3.6.3.55 | BP3094 | -
O-Acetyl-L-serine=>O-Acetyl-L-serine | O-Acetyl-L-serine_C5H9NO4 [4] => O-Acetyl-L-serine_C5H9NO4 [3] | several | - | BP0394 | -
Phosphatidylglycerophosphate(ditetradec-7-enoyl,n-C14:1)+ATPC10H12N5O13P3+H2OH2O=>H++Phosphatidylglycerophosphate(ditetradec-7-enoyl,n-C14:1)+Phosphate+ADPC10H12N5O10P2 | Phosphatidylglycerophosphate (ditetradec-7-enoyl, n-C14:1)_C34H61O13P2 [4] + ATP C10H12N5O13P3_C10H12N5O13P3 [4] + H2O H2O_H2O [4] => Phosphatidylglycerophosphate (ditetradec-7-enoyl, n-C14:1)_C34H61O13P2 [3] + H+_H [4] + Phosphate_HO4P [4] + ADP C10H12N5O10P2_C10H12N5O10P2 [4] | several | - | BP2321 | -
2-Acyl-sn-glycero-3-phosphoethanolamine(n-C16:0)=>2-Acyl-sn-glycero-3-phosphoethanolamine(n-C16:0) | 2-Acyl-sn-glycero-3-phosphoethanolamine (n-C16:0)_C21H44NO7P1 [3] => 2-Acyl-sn-glycero-3-phosphoethanolamine (n-C16:0)_C21H44NO7P1 [4] | several | - | BP3557 | -
ATPC10H12N5O13P3+H2OH2O+CoreoligosaccharidelipidA=>H++CoreoligosaccharidelipidA+Phosphate+ADPC10H12N5O10P2 | ATP C10H12N5O13P3_C10H12N5O13P3 [4] + H2O H2O_H2O [4] + Core oligosaccharide lipid A_C176H303N2O100P4 [4] => Core oligosaccharide lipid A_C176H303N2O100P4 [3] + H+_H [4] + Phosphate_HO4P [4] + ADP C10H12N5O10P2_C10H12N5O10P2 [4] | several | - | BP2321 | -
N-Acetyl-D-glucosamine+Phosphoenolpyruvate=>N-Acetyl-D-glucosamine6-phosphate+Pyruvate | N-Acetyl-D-glucosamine_C8H15NO6 [3] + Phosphoenolpyruvate_C3H2O6P [4] => N-Acetyl-D-glucosamine 6-phosphate_C8H14NO9P [4] + Pyruvate_C3H3O3 [4] | several | - | BP1502 | -
ATPC10H12N5O13P3+H2OH2O+L-Methionine=>H++Phosphate+L-Methionine+ADPC10H12N5O10P2 | L-Methionine_C5H11NO2S [3] + ATP C10H12N5O13P3_C10H12N5O13P3 [4] + H2O H2O_H2O [4] => H+_H [4] + Phosphate_HO4P [4] + L-Methionine_C5H11NO2S [4] + ADP C10H12N5O10P2_C10H12N5O10P2 [4] | several | - | BP2817 | -
ATPC10H12N5O13P3+H2OH2O+L-Threonine=>H++L-Threonine+Phosphate+ADPC10H12N5O10P2 | L-Threonine_C4H9NO3 [3] + ATP C10H12N5O13P3_C10H12N5O13P3 [4] + H2O H2O_H2O [4] => H+_H [4] + L-Threonine_C4H9NO3 [4] + Phosphate_HO4P [4] + ADP C10H12N5O10P2_C10H12N5O10P2 [4] | several | - | BP1275 | -
ATPC10H12N5O13P3+H2OH2O+Phosphatidylglycerol(dihexadecanoyl,n-C16:0)=>H++Phosphate+ADPC10H12N5O10P2+Phosphatidylglycerol(dihexadecanoyl,n-C16:0) | ATP C10H12N5O13P3_C10H12N5O13P3 [4] + H2O H2O_H2O [4] + Phosphatidylglycerol (dihexadecanoyl, n-C16:0)_C38H74O10P1 [4] => Phosphatidylglycerol (dihexadecanoyl, n-C16:0)_C38H74O10P1 [3] + H+_H [4] + Phosphate_HO4P [4] + ADP C10H12N5O10P2_C10H12N5O10P2 [4] | several | - | BP2321 | -